PWY-8017-2 in Phenylobacterium zucineum
Subsystem of Phenylobacterium-zucineum (paromita98/RECONSTRUCTION-OF-GENOME-SCALE-METABOLIC-MODEL), a genome-scale metabolic model of Phenylobacterium zucineum. It holds 18 reactions and 8 genes.

- 2-Oxoglutarate + L-Tryptophan <=> L-Glutamate + Indolepyruvate in the cytosol. L-Tryptophan:2-oxoglutarate aminotransferase (EC 2.6.1.1, 2.6.1.57, 2.6.1.27), encoded by NC_011144_1_2597668_2598834.
- 2-Oxoglutarate + 5-Hydroxy-L-tryptophan <=> L-Glutamate + 5-Hydroxyindolepyruvate in the cytosol. 5-Hydroxy-L-tryptophan:2-oxoglutarate aminotransferase (EC 2.6.1.1, 2.6.1.57, 2.6.1.27), encoded by NC_011144_1_2597668_2598834.
- NAD + Indolelactate <=> H+ + NADH + Indolepyruvate in the cytosol. Indolelactate:NAD+ oxidoreductase (EC 1.1.1.110, 1.1.1.222), no gene assigned.
- NAD + PLCT <=> H+ + NADH + Phenylpyruvate in the cytosol. Phenyllactate:NAD+ oxidoreductase (EC 1.1.1.110, 1.1.1.222), no gene assigned.
- NADP + PLCT <=> H+ + NADPH + Phenylpyruvate in the cytosol. Phenyllactate:NADP+ oxidoreductase (EC 1.1.1.110, 1.1.1.222), no gene assigned.
- NAD + HPL <=> H+ + NADH + p-hydroxyphenylpyruvate in the cytosol. 4-hydroxyphenyllactate:NAD+ oxidoreductase (EC 1.1.1.110, 1.1.1.222), no gene assigned.
- NAD + (R)-3-(4-Hydroxyphenyl)lactate <=> H+ + NADH + p-hydroxyphenylpyruvate in the cytosol. (R)-3-(4-hydroxyphenyl)lactate:NAD+ 2-oxidoreductase (EC 1.1.1.110, 1.1.1.222), no gene assigned.
- NADP + HPL <=> H+ + NADPH + p-hydroxyphenylpyruvate in the cytosol. 4-Hydroxyphenyllactate:NADP+ oxidoreductase (EC 1.1.1.110, 1.1.1.222), no gene assigned.
- NADP + (R)-3-(4-Hydroxyphenyl)lactate <=> H+ + NADPH + p-hydroxyphenylpyruvate in the cytosol. (R)-3-(4-hydroxyphenyl)lactate:NADP+ 2-oxidoreductase (EC 1.1.1.110, 1.1.1.222), no gene assigned.
- H+ + PLCT + Cinnamoyl-CoA => (E)-Cinnamate + (R)-Phenyllactyl-CoA in the cytosol. (E)-cinnamoyl-CoA:(R)-phenyllactate CoA-transferase (EC 2.8.3.17), no gene assigned.
- (E)-Cinnamate + ETF-Reduced => H+ + ETF-Oxidized + Phenylpropanoate in the cytosol. 3-(aryl)acrylate reductase (EC 1.3.8.15), encoded by NC_011144_1_1461261_1462418 or NC_011144_1_1885801_1884668 or NC_011144_1_2678655_2677492 or NC_011144_1_2740088_2738955 or NC_011144_1_2898429_2897341 or NC_011144_1_392344_391223 or NC_011144_1_984617_985741.
- (R)-Phenyllactyl-CoA => H+ + H2O + Cinnamoyl-CoA in the cytosol. (R)-3-(aryl)lactoyl-CoA dehydratase (EC 4.2.1.175), no gene assigned.
- (R)-3-(indol-3-yl)lactoyl-CoA => H2O + (E)-3-(indol-3-yl)acryloyl-CoA in the cytosol. (R)-3-(aryl)lactoyl-CoA dehydratase (EC 4.2.1.175), no gene assigned.
- Indolelactate + (E)-3-(indol-3-yl)acryloyl-CoA <=> (R)-3-(indol-3-yl)lactoyl-CoA + (2E)-3-(1H-indol-3-yl)prop-2-enoate in the cytosol. 3-(aryl)acryloyl-CoA:(R)-3-(aryl)lactate CoA-transferase (EC 2.8.3.17), no gene assigned.
- ETF-Reduced + (2E)-3-(1H-indol-3-yl)prop-2-enoate => H+ + ETF-Oxidized + 3-(1H-indol-3-yl)propanoate in the cytosol. 3-(aryl)acrylate reductase (EC 1.3.8.15), encoded by NC_011144_1_1461261_1462418 or NC_011144_1_1885801_1884668 or NC_011144_1_2678655_2677492 or NC_011144_1_2740088_2738955 or NC_011144_1_2898429_2897341 or NC_011144_1_392344_391223 or NC_011144_1_984617_985741.
- (2R)-2-hydroxy-3-(4-hydroxyphenyl)propanoyl-CoA => H2O + 4-Coumaroyl-CoA in the cytosol. (R)-3-(aryl)lactoyl-CoA dehydratase (EC 4.2.1.175), no gene assigned.
- 4-Coumaroyl-CoA + (R)-3-(4-Hydroxyphenyl)lactate <=> 4-Coumarate + (2R)-2-hydroxy-3-(4-hydroxyphenyl)propanoyl-CoA in the cytosol. 3-(aryl)acryloyl-CoA:(R)-3-(aryl)lactate CoA-transferase (EC 2.8.3.17), no gene assigned.
- 4-Coumarate + ETF-Reduced => H+ + ETF-Oxidized + Phloretate in the cytosol. 3-(aryl)acrylate reductase (EC 1.3.8.15), encoded by NC_011144_1_1461261_1462418 or NC_011144_1_1885801_1884668 or NC_011144_1_2678655_2677492 or NC_011144_1_2740088_2738955 or NC_011144_1_2898429_2897341 or NC_011144_1_392344_391223 or NC_011144_1_984617_985741.